1262957.0 (lanl/friendlyNets): Glycolysis / Gluconeogenesis
Organism: Ruminococcus sp. CAG:382
12 reactions and 14 genes.
The model file names no subsystems; reactions are grouped by the subsystem or pathway that their identifiers have in BiGG, VMH, KEGG or MetaCyc, so a group may be only a fragment of its pathway.

1. ATP:pyruvate 2-O-phosphotransferase (rxn00148_c0), EC 2.7.1.40
   Pyruvate + ATP → Phosphoenolpyruvate + ADP + H+  (cytosol)
   Genes: CDD03852.1

2. D-Glyceraldehyde-3-phosphate:NAD+ oxidoreductase(phosphorylating) (rxn00781_c0), EC 1.2.1.12, 1.2.1.59
   Glyceraldehyde3-phosphate + NAD + Phosphate ⇌ 1,3-Bisphospho-D-glycerate + NADH + H+  (cytosol)
   Genes: CDD03181.1

3. ATP:3-phospho-D-glycerate 1-phosphotransferase (rxn01100_c0), EC 2.7.2.3
   ATP + 3-Phosphoglycerate ⇌ ADP + 1,3-Bisphospho-D-glycerate  (cytosol)
   Genes: CDD02646.1

4. GTP:oxaloacetate carboxy-lyase (adding GTP;phosphoenolpyruvate-forming) (rxn00305_c0), EC 4.1.1.32
   GTP + Oxaloacetate → CO2 + GDP + Phosphoenolpyruvate  (cytosol)
   Genes: CDD03271.1

5. beta-D-Glucose 6-phosphate ketol-isomerase (rxn02380_c0), EC 5.3.1.9
   beta-D-Glucose 6-phosphate ⇌ D-fructose-6-phosphate  (cytosol)
   Genes: CDD04443.1

6. D-glyceraldehyde-3-phosphate aldose-ketose-isomerase (rxn00747_c0), EC 5.3.1.1
   Glyceraldehyde3-phosphate ⇌ Glycerone-phosphate  (cytosol)
   Genes: CDD02644.1

7. 2-Phospho-D-glycerate 2,3-phosphomutase (rxn01106_c0), EC 5.4.2.1, 5.4.2.11, 5.4.2.12
   2-Phospho-D-glycerate ⇌ 3-Phosphoglycerate  (cytosol)
   Genes: CDD01952.1

8. pyruvate:thiamin diphosphate acetaldehydetransferase (decarboxylating) (rxn00011_c0), EC 1.2.4.1, 2.2.1.6, 4.1.1.1
   Pyruvate + TPP + H+ → 2-Hydroxyethyl-ThPP + CO2  (cytosol)
   Genes: CDD03323.1 and (CDD03326.1 or CDD03325.1)

9. Acetate:CoA ligase (AMP-forming) (rxn00175_c0), EC 6.2.1.1
   ATP + CoA + Acetate → PPi + AMP + Acetyl-CoA + H+  (cytosol)
   Genes: CDD02153.1 or CDD04476.1

10. alpha-D-Glucose 1-phosphate 1,6-phosphomutase (rxn00704_c0), EC 5.4.2.2, 5.4.2.5
   Glucose-1-phosphate ⇌ D-glucose-6-phosphate  (cytosol)
   Genes: CDD01751.1

11. D-glucose 1-epimerase (rxn01171_c0), EC 5.1.3.3
   D-Glucose ⇌ beta-D-Glucose  (cytosol)
   Genes: CDD02916.1

12. 2-phospho-D-glycerate hydro-lyase (phosphoenolpyruvate-forming) (rxn00459_c0), EC 4.2.1.11
   2-Phospho-D-glycerate → H2O + Phosphoenolpyruvate  (cytosol)

Genes: CDD03852.1, CDD03181.1, CDD03271.1, CDD04443.1, CDD02644.1, CDD02646.1, CDD01952.1, CDD03323.1, CDD03326.1, CDD03325.1, CDD02153.1, CDD04476.1, CDD01751.1, CDD02916.1